Vitamin B6 metabolism in Paracidovorax avenae ATCC 19860
Subsystem of KBase model GCF_000176855.2, a genome-scale metabolic model of Paracidovorax avenae ATCC 19860. It holds 11 reactions and 10 genes.
The model file names no subsystems; reactions are grouped by the subsystem or pathway that their identifiers have in BiGG, VMH, KEGG or MetaCyc, so a group may be only a fragment of its pathway.

1. pyridoxine 5'-phosphate synthase (rxn04070_c0), EC 2.6.99.2
   1-deoxy-D-xylulose5-phosphate + 3-Amino-2-oxopropyl phosphate -> 2 H2O + Phosphate + H+ + Pyridoxine phosphate  (cytosol)
   Genes: ACAV_RS05930
   KEGG R05838

2. ATP:pyridoxine 5'-phosphotransferase (rxn01396_c0), EC 2.7.1.-, 2.7.1.35
   ATP + Pyridoxol <-> ADP + H+ + Pyridoxine phosphate  (cytosol)
   Genes: pdxY [ACAV_RS06670]
   KEGG R01909

3. Pyridoxine 5-phosphate:oxygen oxidoreductase (deaminating) (rxn00209_c0), EC 1.4.3.5
   O2 + Pyridoxine phosphate -> Pyridoxal phosphate + H2O2  (cytosol)
   Genes: ACAV_RS13865 and pdxH [ACAV_RS12145]
   KEGG R00278

4. ATP:pyridoxal 5'-phosphotransferase (rxn00124_c0), EC 2.7.1.35
   ATP + Pyridoxal <-> ADP + Pyridoxal phosphate + H+  (cytosol)
   Genes: pdxY [ACAV_RS06670]
   KEGG R00174

5. D-erythrose 4-phosphate:NAD+ oxidoreductase (rxn01331_c0), EC 1.2.1.72
   H2O + NAD + D-Erythrose4-phosphate -> NADH + 2 H+ + 4-Phosphoerythronate  (cytosol)
   Genes: gap [ACAV_RS22465]
   KEGG R01825

6. NAD-dependent threonine 4-phosphate dehydrogenase (rxn03951_c0), EC 1.1.1.262
   NAD + 4-(Phosphonooxy)-threonine <-> NADH + H+ + 2-Amino-3-oxo-4-phosphonooxybutyrate  (cytosol)
   Genes: ACAV_RS23065 and pdxA [ACAV_RS17905]
   KEGG R05681

7. O-Phospho-4-hydroxy-L-threonine phospho-lyase (adding water) (rxn03446_c0), EC 4.2.3.1
   H2O + 4-(Phosphonooxy)-threonine -> Phosphate + 4-Hydroxy-L-threonine  (cytosol)
   Genes: ACAV_RS00915 and thrC [ACAV_RS06145]
   KEGG R05086

8. ATP:pyridoxal 5'-phosphotransferase (rxn01807_c0), EC 2.7.1.35
   ATP + PM <-> ADP + H+ + Pyridoxamine phosphate  (cytosol)
   Genes: pdxY [ACAV_RS06670]
   KEGG R02493

9. Pyridoxamine-5'-phosphate:oxygen oxidoreductase (deaminating) (rxn00208_c0), EC 1.4.3.5
   H2O + O2 + Pyridoxamine phosphate -> NH3 + Pyridoxal phosphate + H2O2  (cytosol)
   Genes: ACAV_RS13865 and pdxH [ACAV_RS12145]
   KEGG R00277

10. O-Phospho-4-hydroxy-L-threonine:2-oxoglutarate aminotransferase (rxn03445_c0), EC 2.6.1.52
   2-Oxoglutarate + 4-(Phosphonooxy)-threonine <-> L-Glutamate + 2-Oxo-3-hydroxy-4-phosphobutanoate  (cytosol)
   Genes: serC [ACAV_RS09765]
   KEGG R05085

11. Pyridoxal 5-phosphate synthase (rxn05144_c0)
   L-Glutamine + Glyceraldehyde3-phosphate + D-Ribulose5-phosphate -> 3 H2O + Phosphate + Pyridoxal phosphate + L-Glutamate + H+  (cytosol)